Path2Models BMID000000142341: Valine, leucine and isoleucine biosynthesis
Organism: Escherichia coli OR:K5:H- (strain ABU 83972)
24 reactions and 33 genes.
The model assigns no subsystems; reactions are grouped by the KEGG pathway of their KEGG reaction, so a group may be only a fragment of its pathway. Arrows are two-way because the pipeline did not curate directions.

1. R03898 (MNXR15483_i), EC 4.2.1.35
   H2O + citraconate(2-) ⇌ D-erythro-3-methylmalate(2-)  (intracellular)
   Genes: ECABU_c00780 or ECABU_c00790

2. (2R,3S)-3-methylmalate:NAD+ oxidoreductase (MNXR14719_i), EC 1.1.1.85, 1.1.1.n5
   NADH(2-) + CO(2) + 2-oxobutanoate ⇌ D-erythro-3-methylmalate(2-) + NAD(+)  (intracellular)
   Genes: ECABU_c00800

3. 3-Isopropylmalate:NAD+ oxidoreductase (MNXR3132_i), EC 1.1.1.85
   H(+) + NADH(2-) + (2S)-2-isopropyl-3-oxosuccinate(2-) ⇌ NAD(+) + (2R,3S)-3-isopropylmalate(2-)  (intracellular)
   Genes: ECABU_c00800 or MetaCyc_GI9N_75_MONOMER

4. 3-Isopropylmalate hydro-lyase (MNXR3133_i), EC 4.2.1.33
   (2R,3S)-3-isopropylmalate(2-) ⇌ 2-isopropylmaleate(2-) + H2O  (intracellular)
   Genes: ECABU_c00780 or ECABU_c00790 or MetaCyc_GI9N_73_MONOMER or MetaCyc_GI9N_74_MONOMER

5. 2-Isopropylmalate hydro-lyase (MNXR3134_i), EC 4.2.1.33
   (2S)-2-isopropylmalate(2-) ⇌ 2-isopropylmaleate(2-) + H2O  (intracellular)
   Genes: ECABU_c00780 or ECABU_c00790 or MetaCyc_GI9N_73_MONOMER or MetaCyc_GI9N_74_MONOMER

6. L-leucine:NAD+ oxidoreductase (deaminating) (MNXR5732_i), EC 1.4.1.9
   H(+) + NADH(2-) + NH4(+) + 4-methyl-2-oxopentanoate ⇌ L-leucine zwitterion + H2O + NAD(+)  (intracellular)
   Genes: ECABU_c42520

7. L-Leucine:2-oxoglutarate aminotransferase (MNXR31792_i), EC 2.6.1.42, 2.6.1.6, 2.6.1.67
   4-methyl-2-oxopentanoate + L-glutamate ⇌ L-leucine zwitterion + 2-oxoglutarate  (intracellular)
   Genes: ECABU_c42520 or MetaCyc_GI9N_4137_MONOMER

8. L-Valine:2-oxoglutarate aminotransferase (MNXR32586_i), EC 2.6.1.42, 2.6.1.6
   3-methyl-2-oxobutanoate + L-glutamate ⇌ L-valine zwitterion + 2-oxoglutarate  (intracellular)
   Genes: ECABU_c42520 or ECABU_c26220 or ECABU_c40150 or MetaCyc_GI9N_4137_MONOMER

9. L-Isoleucine:2-oxoglutarate aminotransferase (MNXR31743_i), EC 2.6.1.42, 2.6.1.67
   2-oxoglutarate + L-isoleucine zwitterion ⇌ (S)-3-methyl-2-oxovalerate + L-glutamate  (intracellular)
   Genes: ECABU_c42520 or MetaCyc_GI9N_4137_MONOMER

10. (R)-2,3-Dihydroxy-3-methylpentanoate hydro-lyase (MNXR1536_i), EC 4.2.1.9
   H2O + (S)-3-methyl-2-oxovalerate ⇌ (2R,3R)-2,3-dihydroxy-3-methylpentanoate  (intracellular)
   Genes: ECABU_c42530 or MetaCyc_GI9N_4138_MONOMER

11. (R)-2,3-Dihydroxy-3-methylpentanoate:NADP+ oxidoreductase (isomerizing) (MNXR15892_i), EC 1.1.1.86
   H(+) + (R)-3-hydroxy-3-methyl-2-oxopentanoate + NADPH ⇌ (2R,3R)-2,3-dihydroxy-3-methylpentanoate + NADP(+)  (intracellular)
   Genes: ECABU_c42560

12. (R)-2,3-Dihydroxy-3-methylbutanoate:NADP+ oxidoreductase (isomerizing) (MNXR15675_i), EC 1.1.1.86
   H(+) + 3-hydroxy-3-methyl-2-oxobutanoate + NADPH ⇌ NADP(+) + 2,3-dihydroxy-3-methylbutanoate  (intracellular)
   Genes: ECABU_c42560

13. 2,3-Dihydroxy-3-methylbutanoate hydro-lyase (MNXR1535_i), EC 4.2.1.9
   2,3-dihydroxy-3-methylbutanoate ⇌ H2O + 3-methyl-2-oxobutanoate  (intracellular)
   Genes: ECABU_c42530 or MetaCyc_GI9N_4138_MONOMER

14. acetyl-CoA:3-methyl-2-oxobutanoate C-acetyltransferase (thioester-hydrolysing, carboxymethyl-forming) (MNXR3135_i), EC 2.3.3.13, 4.1.3.12
   H2O + acetyl-CoA(4-) + 3-methyl-2-oxobutanoate ⇌ H(+) + CoA + (2S)-2-isopropylmalate(2-)  (intracellular)
   Genes: ECABU_c00810 or MetaCyc_GI9N_76_MONOMER

15. L-Valine:pyruvate aminotransferase (MNXR5342_i), EC 2.6.1.66
   3-methyl-2-oxobutanoate + L-alanine zwitterion ⇌ L-valine zwitterion + pyruvate  (intracellular)
   Genes: ECABU_c26220 or ECABU_c40150 or ECABU_c42520 or MetaCyc_GI9N_3907_MONOMER

16. pyruvate:2-oxobutanoate acetaldehydetransferase (decarboxylating) (MNXR385_i), EC 2.2.1.6, 4.1.3.18
   H(+) + 2-oxobutanoate + pyruvate ⇌ (S)-2-hydroxy-2-ethyl-3-oxobutanoate + CO(2)  (intracellular)
   Genes: ECABU_c00830 or ECABU_c00840 or ECABU_c41570 or ECABU_c41580 or ECABU_c42500 or ECABU_c42510 or MetaCyc_GI9N_79_MONOMER or MetaCyc_GI9N_4046_MONOMER or MetaCyc_GI9N_4047_MONOMER or MetaCyc_GI9N_4135_MONOMER

17. (S)-2-Aceto-2-hydroxybutanoate:NADP+ oxidoreductase (isomerizing) (MNXR15893_i), EC 1.1.1.86, 5.4.99.3
   (S)-2-hydroxy-2-ethyl-3-oxobutanoate ⇌ (R)-3-hydroxy-3-methyl-2-oxopentanoate  (intracellular)
   Genes: ECABU_c42560

18. pyruvate:pyruvate acetaldehydetransferase (decarboxylating) (MNXR392_i), EC 2.2.1.6, 4.1.3.18
   H(+) + 2 pyruvate ⇌ CO(2) + 2-acetyllactate  (intracellular)
   Genes: ECABU_c00830 or ECABU_c00840 or ECABU_c41570 or ECABU_c41580 or ECABU_c42500 or ECABU_c42510 or MetaCyc_GI9N_78_MONOMER or MetaCyc_GI9N_79_MONOMER or MetaCyc_GI9N_4046_MONOMER or MetaCyc_GI9N_4047_MONOMER or MetaCyc_GI9N_4135_MONOMER or MetaCyc_GI9N_4136_MONOMER

19. 2-Acetolactate methylmutase (MNXR6714_i), EC 1.1.1.86, 5.4.99.3
   3-hydroxy-3-methyl-2-oxobutanoate ⇌ 2-acetyllactate  (intracellular)
   Genes: ECABU_c42560

20. R01652 (MNXR3962_i), EC 1.1.1.85
   H(+) + (2S)-2-isopropyl-3-oxosuccinate(2-) ⇌ CO(2) + 4-methyl-2-oxopentanoate  (intracellular)
   Genes: ECABU_c00800

21. L-Valine:NAD+ oxidoreductase(deaminating) (MNXR14818_i), EC 1.4.1.23, 1.4.1.9
   H(+) + NADH(2-) + NH4(+) + 3-methyl-2-oxobutanoate ⇌ L-valine zwitterion + H2O + NAD(+)  (intracellular)
   Genes: ECABU_c26220 or ECABU_c40150 or ECABU_c42520

22. L-Isoleucine:NAD+ oxidoreductase(deaminating) (MNXR14982_i), EC 1.4.1.9
   H2O + L-isoleucine zwitterion + NAD(+) ⇌ H(+) + NADH(2-) + NH4(+) + (S)-3-methyl-2-oxovalerate  (intracellular)
   Genes: ECABU_c42520

23. L-threonine ammonia-lyase (2-oxobutanoate-forming) (MNXR5058_i), EC 4.3.1.19
   NH4(+) + 2-oxobutanoate ⇌ L-threonine zwitterion  (intracellular)
   Genes: ECABU_c35340 or ECABU_c42540 or MetaCyc_GI9N_3435_MONOMER or MetaCyc_GI9N_3440_MONOMER or MetaCyc_GI9N_4139_MONOMER

24. (R)-2-Methylmalate hydro-lyase (MNXR7636_i), EC 4.2.1.35
   H2O + citraconate(2-) ⇌ D-citramalate(2-)  (intracellular)
   Genes: ECABU_c00780 or ECABU_c00790

Genes: ECABU_c35340, ECABU_c42540, MetaCyc_GI9N_3435_MONOMER, MetaCyc_GI9N_3440_MONOMER, MetaCyc_GI9N_4139_MONOMER, ECABU_c42520, ECABU_c26220, ECABU_c40150, MetaCyc_GI9N_4137_MONOMER, ECABU_c00780, ECABU_c00790, ECABU_c00800, ECABU_c42560, MetaCyc_GI9N_73_MONOMER, MetaCyc_GI9N_74_MONOMER, MetaCyc_GI9N_75_MONOMER, ECABU_c00810, MetaCyc_GI9N_76_MONOMER, MetaCyc_GI9N_3907_MONOMER, ECABU_c42530, MetaCyc_GI9N_4138_MONOMER, ECABU_c00830, ECABU_c00840, ECABU_c41570, ECABU_c41580, ECABU_c42500, ECABU_c42510, MetaCyc_GI9N_79_MONOMER, MetaCyc_GI9N_4046_MONOMER, MetaCyc_GI9N_4047_MONOMER, MetaCyc_GI9N_4135_MONOMER, MetaCyc_GI9N_78_MONOMER, MetaCyc_GI9N_4136_MONOMER